Organism: Homo sapiens
Category: Metabolic

Summary:
A triglyceride (TG, triacylglycerol, TAG, or triacylglyceride) is an ester derived from glycerol and three fatty acids. Triglycerides are the main constituents of body fat in humans and other animals, as well as vegetable fat. They are also present in the blood to enable the bidirectional transference of adipose fat and blood glucose from the liver, and are a major component of human skin oils. (Wikipedia) De novo biosynthesis of triglycerides is also known as the phosphatidic acid pathway, and it is mainly associated with the liver and adipose tissue. All membrane-localized enzymes are coloured dark green in the image. First, dihydroxyacetone phosphate (or glycerone phosphate) from glycolysis is used by the cytosolic enzyme glycerol-3-phosphate dehydrogenase [NAD(+)] to synthesize sn-glycerol 3-phosphate. Second, the mitochondrial outer membrane enzyme glycerol-3-phosphate acyltransferase esterifies an acyl-group to the sn-1 position of sn-glycerol 3-phosphate to form 1-acyl-sn-glycerol 3-phosphate (lysophosphatidic acid or LPA). The next three steps are localized to the endoplasmic reticulum membrane. The enzyme 1-acyl-sn-glycerol-3-phosphate acyltransferase converts LPA into phosphatidic acid (1,2-diacyl-sn-glycerol 3-phosphate) by esterifying an acyl-group to the sn-2 position of the glycerol backbone. Next, magnesium-dependent phosphatidate phosphatase catalyzes the conversion of phosphatidic acid into diacylglycerol. Last, the enzyme diacylglycerol O-acyltransferase synthesizes triacylglycerol from diacylglycerol and a fatty acyl-CoA.

Proteins:
Glycerol-3-phosphate acyltransferase 1, mitochondrial (GPAM, Q9HCL2); Glycerol-3-phosphate dehydrogenase [NAD(+)], cytoplasmic (GPD1, P21695); 1-acyl-sn-glycerol-3-phosphate acyltransferase alpha (AGPAT1, Q99943); Diacylglycerol O-acyltransferase 1 (DGAT1, O75907); Phosphatidate phosphatase LPIN1 (LPIN1, Q14693)

Metabolites:
Coenzyme A; DG(i-24:0/i-14:0/0:0); Dihydroxyacetone phosphate; Glycerol 3-phosphate; Hydrogen Ion; Isotetracosanoyl-CoA; Isotetradecanoyl-CoA; LPA(i-24:0/0:0); NAD; NADH; PA(i-24:0/i-14:0); Phosphate; TG(i-24:0/i-14:0/14:0); Tetradecanoyl-CoA; Water

Steps:
1. NADH + Dihydroxyacetone phosphate + Hydrogen Ion => NAD + Glycerol 3-phosphate; catalysed by Glycerol-3-phosphate dehydrogenase [NAD(+)], cytoplasmic (GPD1)
2. Isotetracosanoyl-CoA + Glycerol 3-phosphate => Coenzyme A + LPA(i-24:0/0:0); catalysed by Glycerol-3-phosphate acyltransferase 1, mitochondrial (GPAM)
3. LPA(i-24:0/0:0) + Isotetradecanoyl-CoA => Coenzyme A + PA(i-24:0/i-14:0); catalysed by 1-acyl-sn-glycerol-3-phosphate acyltransferase alpha (AGPAT1)
4. Water + PA(i-24:0/i-14:0) => DG(i-24:0/i-14:0/0:0) + Phosphate; catalysed by Phosphatidate phosphatase LPIN1 (LPIN1)
5. Tetradecanoyl-CoA + DG(i-24:0/i-14:0/0:0) => Coenzyme A + TG(i-24:0/i-14:0/14:0); catalysed by Diacylglycerol O-acyltransferase 1 (DGAT1)

Linked pathways:
Glycolysis via Dihydroxyacetone phosphate

References:
PMID 18238778, PMID 21873652, PMID 16214399, PMID 8944226, PMID 24549054, PMID 7772607, PMID 14702039, PMID 17974005

Pathway: De Novo Triacylglycerol Biosynthesis TG(i-24:0/i-14:0/14:0) (SMP0043033, PW043937)